Organism: Escherichia coli
Category: Metabolic

## Description
Phospholipids are membrane components in E. coli. The major phospholipids of E. coli are phosphatidylethanolamine, phosphatidylglycerol and cardiolipin. All phospholipids contain sn-glycerol-3-phosphate esterified with fatty acids at the sn-1 and sn-2 positions. The reaction starts from a glycerone phosphate (dihydroxyacetone phosphate) produced in glycolysis. The glycerone phosphate is transformed to a sn-glycerol 3-phosphate (glycerol 3 phosphate) by NADPH driven glycerol-3-phosphate dehydrogenase. Sn-glycerol 3-phosphate is transformed to a 1-acyl-sn-glycerol 3-phosphate(1-oleyl-2-lyso-phosphatidate , 1-palmitoylglycerol 3-phosphate , 1-stearoyl-sn-glycerol 3-phosphate). This can be achieve by a sn-glycerol-3-phosphate 1-0-acyltransferase that interacts either with a long-chain acyl-CoA or with an acyl-[acp]. The 1-acyl-sn-glycerol 3-phosphate is transformed into a 1,2-diacyl-sn-glycerol 3-phosphate through a 1-acylglycerol-3-phosphate O-acyltransferase. This compound is then converted into a CPD-diacylglycerol through a CTP (phosphatidate cytididyltransferase. CPD-diacylglycerol can be transformed either to a L-1-phosphatidylserine or a L-1-phosphatidylglycerol-phosphate through a phosphatidylserine synthase or a phosphatidylglycerophosphate synthase respectively. The L-1-phosphatidylserine transforms into L-1-phosphatidylethanolamine through a phosphatidylserine decarboxylase, o the other hand L-1-phosphatidylglycerol-phosphate gets transformed into a L-1-phosphatidyl-glycerol through a phosphatidylglycerophosphatase. These 2 products combines produce a cardiolipin and a ethanolamine. The L-1 phosphatidyl-glycerol can also interact with cardiolipin synthase resulting in a glycerol and a cardiolipin.

## Reactions among these elements
1. Dihydroxyacetone phosphate + Hydrogen Ion + NADPH => NADP + Glycerol 3-phosphate; enzyme: glycerol-3-phosphate dehydrogenase (aerobic) (gpsA)
2. CDP-DG(14:1(9Z)/14:1(11Z)) + Glycerol 3-phosphate => PGP(14:1(9Z)/14:1(11Z)) + Hydrogen Ion + Cytidine monophosphate; enzyme: CDP-diacylglycerol--glycerol-3-phosphate 3-phosphatidyltransferase

## Proteins
Glycerol-3-phosphate dehydrogenase [NAD(P)+] (gpsA, P0A6S7); Glycerol-3-phosphate acyltransferase (plsB, P0A7A7); 1-acyl-sn-glycerol-3-phosphate acyltransferase (plsC, P26647); Phosphatidate cytidylyltransferase (cdsA, P0ABG1); CDP-diacylglycerol--serine O-phosphatidyltransferase (pssA, P23830); Phosphatidylserine decarboxylase proenzyme (psd, P0A8K1); CDP-diacylglycerol--glycerol-3-phosphate 3-phosphatidyltransferase (pgsA, P0ABF8); Phosphatidylglycerophosphatase B (pgpB, P0A924); Phosphatidylglycerophosphatase A (pgpA, P18200); Cardiolipin synthase C (clsC, P75919)

## Metabolites
CDP-DG(14:1(9Z)/14:1(11Z)); Cytidine monophosphate; Cytidine triphosphate; DG(14:1(9Z)/14:1(11Z)/0:0); Dihydroxyacetone phosphate; Ethanolamine; Glycerol 3-phosphate; L-Serine; LysoPA(14:1(9Z)/0:0); NADP; NADPH; PE(14:1(9Z)/14:1(11Z)); PG(14:1(9Z)/14:1(11Z)); PGP(14:1(9Z)/14:1(11Z)); PS(14:1(9Z)/14:1(11Z))

## References
PMID 26443744

Pathway: Phospholipid Biosynthesis CL(14:1(9Z)/14:1(11Z)/20:1(13Z)/22:1(11Z)) (PW759781)